Glycerophospholipid metabolism in an organism or community that the file does not name
Subsystem of MEint2729 (celawson87/reverseEcology), a genome-scale metabolic model of an organism or community that the file does not name. It holds 4 reactions and 3 genes.
The model file names no subsystems; reactions are grouped by the subsystem or pathway that their identifiers have in BiGG, VMH, KEGG or MetaCyc, so a group may be only a fragment of its pathway.

1. sn-Glycero-3-phosphoethanolamine glycerophosphohydrolase (rxn01073_c), EC 3.1.4.2, 3.1.4.46
   H2O + Glycerophosphoethanolamine → Glycerol-3-phosphate + Aminoethanol  (cytosol)
   Genes: MEint2729_CDS_1985 or MEint2729_CDS_2024

2. sn-Glycerol-3-phosphate:NADP+ 2-oxidoreductase (rxn00612_c), EC 1.1.1.94
   NADP + Glycerol-3-phosphate ⇌ NADPH + H+ + Glycerone-phosphate  (cytosol)
   Genes: MEint2729_CDS_2275

3. sn-Glycerol-3-phosphate:NAD+ 2-oxidoreductase (rxn00611_c), EC 1.1.1.8, 1.1.1.94
   NAD + Glycerol-3-phosphate ⇌ NADH + H+ + Glycerone-phosphate  (cytosol)
   Genes: MEint2729_CDS_2275

4. sn-Glycero-3-phosphocholine glycerophosphohydrolase (rxn00758_c), EC 3.1.4.2, 3.1.4.46
   H2O + Glycerophosphocholine → Glycerol-3-phosphate + Choline  (cytosol)
   Genes: MEint2729_CDS_1985 or MEint2729_CDS_2024